Path2Models BMID000000141779: Benzoate degradation
Organism: Streptococcus pyogenes serotype M28 (strain MGAS6180)
5 reactions and 12 genes.
The model assigns no subsystems; reactions are grouped by the KEGG pathway of their KEGG reaction, so a group may be only a fragment of its pathway. Arrows are two-way because the pipeline did not curate directions.

1. Acetyl-CoA:acetyl-CoA C-acetyltransferase (MNXR341_i), EC 2.3.1.16, 2.3.1.9
   CoA + acetoacetyl-CoA(4-) ⇌ 2 acetyl-CoA(4-)  (intracellular)
   Genes: M28_Spy0117 or M28_Spy0420 or M28_Spy1385

2. R05586 (MNXR16213_i), EC 2.3.1.-
   CoA + 3-oxopimeloyl-CoA(5-) ⇌ acetyl-CoA(4-) + glutaryl-CoA(5-)  (intracellular)
   Genes: M28_Spy0840 or M28_Spy1212 or M28_Spy1298 or M28_Spy1464 or M28_Spy1685 or M28_Spy1774

3. acetaldehyde:NAD+ oxidoreductase (CoA-acetylating) (MNXR353_i), EC 1.2.1.10
   H(+) + NADH(2-) + acetyl-CoA(4-) ⇌ CoA + acetaldehyde + NAD(+)  (intracellular)
   Genes: M28_Spy0039 or MetaCyc_GHAD_71_MONOMER

4. (S)-3-Hydroxybutanoyl-CoA hydro-lyase (MNXR1863_i), EC 4.2.1.-, 4.2.1.116, 4.2.1.17, 4.2.1.55
   H2O + crotonoyl-CoA(4-) ⇌ (S)-3-hydroxybutanoyl-CoA(4-)  (intracellular)

5. R03966 (MNXR59574_i), EC 5.3.2.-, 5.3.2.6
   (3E)-2-oxohex-3-enedioate ⇌ (3E)-2-oxohex-3-enedioate  (intracellular)
   Genes: M28_Spy0835

Genes: M28_Spy0117, M28_Spy0420, M28_Spy1385, M28_Spy0840, M28_Spy1212, M28_Spy1298, M28_Spy1464, M28_Spy1685, M28_Spy1774, M28_Spy0835, M28_Spy0039, MetaCyc_GHAD_71_MONOMER